Terpenoid backbone biosynthesis in an organism or community that the file does not name
Subsystem of bin38_SPAdes_re-assembly_contigs.fa_assembly.RAST.mdl (vicru93/Community-scale-metabolic-modelling-in-AD), a genome-scale metabolic model of an organism or community that the file does not name. It holds 13 reactions and 8 genes.
The model file names no subsystems; reactions are grouped by the subsystem or pathway that their identifiers have in BiGG, VMH, KEGG or MetaCyc, so a group may be only a fragment of its pathway.

1. 1-Deoxy-D-xylulose-5-phosphate isomeroreductase (rxn03958_c0), EC 1.1.1.267
   NADPH + H+ + 1-deoxy-D-xylulose5-phosphate => 2-C-methyl-D-erythritol4-phosphate + NADP  (cytosol)

2. CTP: 2-C-Methyl-D-erythritol 4-phosphate cytidylyltransferase (rxn03907_c0), EC 2.7.7.60
   CTP + 2-C-methyl-D-erythritol4-phosphate => PPi + 4--cytidine5-diphospho-2-C-methyl-D-erythritol  (cytosol)

3. ATP:4-(Cytidine 5'-diphospho)-2-C-methyl-D-erythritol 2-phosphotransferase (rxn03908_c0), EC 2.7.1.148
   ATP + 4--cytidine5-diphospho-2-C-methyl-D-erythritol => ADP + H+ + 2-phospho-4--cytidine5-diphospho-2-C-methyl-D-erythritol  (cytosol)
   Genes: bin38_SPAdes_re-assembly_contigs.fa_assembly.RAST.CDS.2454_mRNA and bin38_SPAdes_re-assembly_contigs.fa_assembly.RAST.CDS.2454

4. 2-Phospho-4-(cytidine 5'-diphospho)-2-C-methyl-D-erythritol CMP-lyase (cyclizing) (rxn03910_c0), EC 4.6.1.12
   2-phospho-4--cytidine5-diphospho-2-C-methyl-D-erythritol <=> CMP + 2-C-methyl-D-erythritol2-4-cyclodiphosphate  (cytosol)
   Genes: bin38_SPAdes_re-assembly_contigs.fa_assembly.RAST.CDS.192_mRNA and bin38_SPAdes_re-assembly_contigs.fa_assembly.RAST.CDS.192

5. (R)-Mevalonate:NADP+ oxidoreductase (CoA acylating) (rxn01501_c0), EC 1.1.1.34
   2 NADPH + 2 H+ + HMG-CoA => Mevalonic acid + 2 NADP + CoA  (cytosol)

6. ATP:(R)-mevalonate 5-phosphotransferase (rxn01607_c0), EC 2.7.1.36
   ATP + Mevalonic acid => 5-phosphomevalonate + ADP + H+  (cytosol)

7. ATP:(R)-5-phosphomevalonate phosphotransferase (rxn02322_c0), EC 2.7.4.2
   ATP + H+ + 5-phosphomevalonate => ADP + 5-diphosphomevalonate  (cytosol)

8. ATP:(R)-5-diphosphomevalonate carboxy-lyase (adding ATP; isopentenyl-diphosphate-forming) (rxn00829_c0), EC 4.1.1.33
   5-diphosphomevalonate + ATP => ADP + Phosphate + CO2 + Isopentenyldiphosphate  (cytosol)

9. trans,trans-Farnesyl-diphosphate:isopentenyl-diphosphate farnesyltranstransferase (rxn01486_c0), EC 2.5.1.29
   Isopentenyldiphosphate + Farnesyldiphosphate => PPi + H+ + Geranylgeranyl diphosphate  (cytosol)
   Genes: bin38_SPAdes_re-assembly_contigs.fa_assembly.RAST.CDS.1516_mRNA and bin38_SPAdes_re-assembly_contigs.fa_assembly.RAST.CDS.1516

10. (2E,6E)-farnesyl-diphosphate:isopentenyl-diphosphate farnesyltranstransferase (adding 4 isopentenyl units) (rxn16108_c0), EC 2.5.1.30
   4 Isopentenyldiphosphate + Farnesyldiphosphate => 4 PPi + 4 H+ + all-trans-Heptaprenyl diphosphate  (cytosol)
   Genes: bin38_SPAdes_re-assembly_contigs.fa_assembly.RAST.CDS.461 and bin38_SPAdes_re-assembly_contigs.fa_assembly.RAST.CDS.461_mRNA

11. Dimethylallyl-diphosphate:isopentenyl-diphosphate (rxn01213_c0), EC 2.5.1.1
   Isopentenyldiphosphate + DMAPP => Geranyldiphosphate + PPi + H+  (cytosol)

12. Geranyl-diphosphate:isopentenyl-diphosphate geranyltrans-transferase (rxn01466_c0), EC 2.5.1.10
   Isopentenyldiphosphate + Geranyldiphosphate => PPi + H+ + Farnesyldiphosphate  (cytosol)

13. 1-hydroxy-2-methyl-2-(E)-butenyl 4-diphosphate reductase (dmpp) (rxn08352_c0), EC 1.17.1.2
   NADH + H+ + 1-Hydroxy-2-methyl-2-butenyl 4-diphosphate => DMAPP + H2O + NAD  (cytosol)